Galactose Degradation/Leloir Pathway (SMP0428785)

Organism: Parabacteroides johnsonii DSM 18315
Category: Metabolite Pathway / Metabolic
Propagated by homology from SMP0000903

Summary:
The degradation of galactose, also known as Leloir pathway, requires 3 main enzymes once Beta-D-galactose has been converted to galactose through an Aldose-1-epimerase. These are: galactokinase , galactose-1-phosphate uridylyltransferase and UDP-glucose 4-epimerase. Beta-D-galactose can be uptaken from the environment through a galactose proton symporter. It can also be produced by lactose degradation involving a lactose permease to uptake lactose from the environment and a beta-galactosidase to turn lactose into Beta-D-galactose. Galactose is degraded through the following process: Beta-D-galactose is introduced into the cytoplasm through a galactose proton symporter, or it can be synthesized from an alpha lactose that is introduced into the cytoplasm through a lactose permease. Alpha lactose interacts with water through a beta-galactosidase resulting in a beta-D-glucose and beta-D-galactose. Beta-D-galactose is isomerized into D-galactose. D-Galactose undergoes phosphorylation through a galactokinase, hence producing galactose 1 phosphate. On the other side of the pathway, a gluose-1-phosphate (product of the interaction of alpha-D-glucose 6-phosphate with a phosphoglucomutase resulting in a alpha-D-glucose-1-phosphate, an isomer of Glucose 1-phosphate, or an isomer of Beta-D-glucose 1-phosphate) interacts with UTP and a hydrogen ion in order to produce a uridine diphosphate glucose. This is followed by the interaction of galactose-1-phosphate with an established amount of uridine diphosphate glucose through a galactose-1-phosphate uridylyltransferase, which in turn output a glucose-1-phosphate and a uridine diphosphate galactose. The glucose -1-phosphate is transformed into a uridine diphosphate glucose through UTP--glucose-1-phosphate uridylyltransferase. The product, uridine diphosphate glucose, can undergo a reversible reaction in which it can be turned into uridine diphosphategalactose through an UDP-glucose 4-epimerase, and so the cycle can keep going as long as more lactose or galactose is imported into the cell.